iZM4_478 (cnapy-org/CNApy-projects): Threonine and Lysine Metabolism
Organism: Zymomonas mobilis subsp. mobilis ZM4 = ATCC 31821
12 reactions and 13 genes.
The model file names no subsystems; reactions are grouped by the subsystem or pathway that their identifiers have in BiGG, VMH, KEGG or MetaCyc, so a group may be only a fragment of its pathway.

- L-Aspartate + ATP ⇌ 4-Phospho-L-aspartate + ADP in the cytoplasm. aspartate kinase (EC 2.7.2.4), encoded by ZMO1653.
- L-Aspartate 4-semialdehyde + NADP+ + Phosphate ⇌ 4-Phospho-L-aspartate + H+ + NADPH in the cytoplasm. aspartate-semialdehyde dehydrogenase (EC 1.2.1.11), encoded by ZMO1407.
- L-Homoserine + NADP+ ⇌ L-Aspartate 4-semialdehyde + H+ + NADPH in the cytoplasm. homoserine dehydrogenase (NADPH) (EC 1.1.1.3), encoded by ZMO0483.
- L-Aspartate 4-semialdehyde + Pyruvate → 2,3-Dihydrodipicolinate + 2 H2O + H+ in the cytoplasm. dihydrodipicolinate synthase (EC 4.3.3.7), encoded by ZMO0720 or ZMO1853.
- 2,3-Dihydrodipicolinate + H+ + NADPH → NADP+ + 2,3,4,5-Tetrahydrodipicolinate in the cytoplasm. dihydrodipicolinate reductase (NADPH) (EC 1.17.1.8), encoded by ZMO0707.
- H2O + Succinyl-CoA + 2,3,4,5-Tetrahydrodipicolinate → CoA + N-Succinyl-2-L-amino-6-oxoheptanedioate in the cytoplasm. tetrahydrodipicolinate succinylase (EC 2.3.1.117), encoded by ZMO0431.
- 2-Oxoglutarate + N-Succinyl-LL-2,6-diaminoheptanedioate ⇌ L-Glutamate + N-Succinyl-2-L-amino-6-oxoheptanedioate in the cytoplasm. succinyldiaminopimelate transaminase (EC 2.6.1.17), encoded by ZMO0408.
- ATP + L-Homoserine → ADP + H+ + O-Phospho-L-homoserine in the cytoplasm. homoserine kinase (EC 2.7.1.39), encoded by ZMO1600.
- H2O + O-Phospho-L-homoserine → Phosphate + L-Threonine in the cytoplasm. threonine synthase (EC 4.2.3.1), encoded by ZMO1891.
- H2O + N-Succinyl-LL-2,6-diaminoheptanedioate → LL-2,6-Diaminoheptanedioate + Succinate in the cytoplasm. succinyl-diaminopimelate desuccinylase (EC 3.5.1.18), encoded by ZMO1632.
- LL-2,6-Diaminoheptanedioate ⇌ meso-2,6-Diaminoheptanedioate in the cytoplasm. diaminopimelate epimerase (EC 5.1.1.7), encoded by ZMO1072.
- meso-2,6-Diaminoheptanedioate + H+ → CO2 + L-Lysine in the cytoplasm. diaminopimelate decarboxylase (EC 4.1.1.20), encoded by ZMO1768.

Genes: ZMO1407, ZMO1653, ZMO1768, ZMO1072, ZMO0707, ZMO0720, ZMO1853, ZMO0483, ZMO1600, ZMO1632, ZMO0408, ZMO0431, ZMO1891